Model Exported from COBRA Toolbox (emilpaulitz/PCM): Water-water cycle (part 5 of 19)
Organism: an organism or community that the file does not name
8 reactions and 61 genes.

(continued) and ATTaz_0_1G70150 and ATTaz_0_2G13910 and ATTaz_0_2G29660 and ATTaz_0_2G29860 and ATTaz_0_3G30370 and ATTaz_0_4G14310 and ATTaz_0_5G64940 and AtCg00070 and AtCg00080 and AtCg00220 and AtCg00300 and AtCg00550 and AtCg00560 and AtCg00570 and AtCg00580 and AtCg00690 and AtCg00700) or (ATTaz_0_CG10050 and ATTaz_0_CG10250 and ATTaz_0_CG10360 and ATTaz_0_CG10700 and ATTaz_0_CG10860 and ATTaz_0_1G42060 and ATTaz_0_1G59500 and ATTaz_0_1G70150 and ATTaz_0_2G13910 and ATTaz_0_2G29660 and ATTaz_0_2G29860 and ATTaz_0_3G30370 and ATTaz_0_4G14310 and ATTaz_0_5G64940 and AtCg00070 and AtCg00080 and AtCg00220 and AtCg00300 and AtCg00550 and AtCg00560 and AtCg00570 and AtCg00580 and AtCg00690 and AtCg00700) or (ATTaz_0_CG10050 and ATTaz_0_CG10250 and ATTaz_0_CG10360 and ATTaz_0_CG10570 and ATTaz_0_CG10990 and ATTaz_0_1G42060 and ATTaz_0_1G59500 and ATTaz_0_1G70150 and ATTaz_0_2G13910 and ATTaz_0_2G29660 and ATTaz_0_2G29860 and ATTaz_0_3G30370 and ATTaz_0_4G14310 and ATTaz_0_5G64940 and AtCg00070 and AtCg00080 and AtCg00220 and AtCg00300 and AtCg00550 and AtCg00560 and AtCg00570 and AtCg00580 and AtCg00690 and AtCg00700) or (ATTaz_0_CG10050 and ATTaz_0_CG10250 and ATTaz_0_CG10360 and ATTaz_0_CG10560 and ATTaz_0_CG11000 and ATTaz_0_1G42060 and ATTaz_0_1G59500 and ATTaz_0_1G70150 and ATTaz_0_2G13910 and ATTaz_0_2G29660 and ATTaz_0_2G29860 and ATTaz_0_3G30370 and ATTaz_0_4G14310 and ATTaz_0_5G64940 and AtCg00070 and AtCg00080 and AtCg00220 and AtCg00300 and AtCg00550 and AtCg00560 and AtCg00570 and AtCg00580 and AtCg00690 and AtCg00700) or (ATTaz_0_CG10190 and ATTaz_0_CG10250 and ATTaz_0_CG10360 and ATTaz_0_CG10700 and ATTaz_0_CG10710 and ATTaz_0_1G42060 and ATTaz_0_1G59500 and ATTaz_0_1G70150 and ATTaz_0_2G13910 and ATTaz_0_2G29660 and ATTaz_0_2G29860 and ATTaz_0_3G30370 and ATTaz_0_4G14310 and ATTaz_0_5G64940 and AtCg00070 and AtCg00080 and AtCg00220 and AtCg00300 and AtCg00550 and AtCg00560 and AtCg00570 and AtCg00580 and AtCg00690 and AtCg00700) or (ATTaz_0_CG10110 and ATTaz_0_CG10310 and ATTaz_0_CG10360 and ATTaz_0_CG10570 and ATTaz_0_CG10850 and ATTaz_0_1G42060 and ATTaz_0_1G59500 and ATTaz_0_1G70150 and ATTaz_0_2G13910 and ATTaz_0_2G29660 and ATTaz_0_2G29860 and ATTaz_0_3G30370 and ATTaz_0_4G14310 and ATTaz_0_5G64940 and AtCg00070 and AtCg00080 and AtCg00220 and AtCg00300 and AtCg00550 and AtCg00560 and AtCg00570 and AtCg00580 and AtCg00690 and AtCg00700) or (ATTaz_0_CG10110 and ATTaz_0_CG10310 and ATTaz_0_CG10360 and ATTaz_0_CG10560 and ATTaz_0_CG10860 and ATTaz_0_1G42060 and ATTaz_0_1G59500 and ATTaz_0_1G70150 and ATTaz_0_2G13910 and ATTaz_0_2G29660 and ATTaz_0_2G29860 and ATTaz_0_3G30370 and ATTaz_0_4G14310 and ATTaz_0_5G64940 and AtCg00070 and AtCg00080 and AtCg00220 and AtCg00300 and AtCg00550 and AtCg00560 and AtCg00570 and AtCg00580 and AtCg00690 and AtCg00700) or (ATTaz_0_CG10110 and ATTaz_0_CG10310 and ATTaz_0_CG10360 and ATTaz_0_CG10700 and ATTaz_0_CG10710 and ATTaz_0_1G42060 and ATTaz_0_1G59500 and ATTaz_0_1G70150 and ATTaz_0_2G13910 and ATTaz_0_2G29660 and ATTaz_0_2G29860 and ATTaz_0_3G30370 and ATTaz_0_4G14310 and ATTaz_0_5G64940 and AtCg00070 and AtCg00080 and AtCg00220 and AtCg00300 and AtCg00550 and AtCg00560 and AtCg00570 and AtCg00580 and AtCg00690 and AtCg00700) or (ATTaz_0_CG10110 and ATTaz_0_CG10250 and ATTaz_0_CG10360 and ATTaz_0_CG10570 and ATTaz_0_CG10850 and ATTaz_0_1G42060 and ATTaz_0_1G59500 and ATTaz_0_1G70150 and ATTaz_0_2G13910 and ATTaz_0_2G29660 and ATTaz_0_2G29860 and ATTaz_0_3G30370 and ATTaz_0_4G14310 and ATTaz_0_5G64940 and AtCg00070 and AtCg00080 and AtCg00220 and AtCg00300 and AtCg00550 and AtCg00560 and AtCg00570 and AtCg00580 and AtCg00690 and AtCg00700) or (ATTaz_0_CG10110 and ATTaz_0_CG10250 and ATTaz_0_CG10360 and ATTaz_0_CG10560 and ATTaz_0_CG10860 and ATTaz_0_1G42060 and ATTaz_0_1G59500 and ATTaz_0_1G70150 and ATTaz_0_2G13910 and ATTaz_0_2G29660 and ATTaz_0_2G29860 and ATTaz_0_3G30370 and ATTaz_0_4G14310 and ATTaz_0_5G64940 and AtCg00070 and AtCg00080 and AtCg00220 and AtCg00300 and AtCg00550 and AtCg00560 and AtCg00570 and AtCg00580 and AtCg00690 and AtCg00700) or (ATTaz_0_CG10050 and ATTaz_0_CG10310 and ATTaz_0_CG10360 and ATTaz_0_CG10570 and ATTaz_0_CG10850 and ATTaz_0_1G42060 and ATTaz_0_1G59500 and ATTaz_0_1G70150 and ATTaz_0_2G13910 and ATTaz_0_2G29660 and ATTaz_0_2G29860 and ATTaz_0_3G30370 and ATTaz_0_4G14310 and ATTaz_0_5G64940 and AtCg00070 and AtCg00080 and AtCg00220 and AtCg00300 and AtCg00550 and AtCg00560 and AtCg00570 and AtCg00580 and AtCg00690 and AtCg00700) or (ATTaz_0_CG10050 and ATTaz_0_CG10310 and ATTaz_0_CG10360 and ATTaz_0_CG10560 and ATTaz_0_CG10860 and ATTaz_0_1G42060 and ATTaz_0_1G59500 and ATTaz_0_1G70150 and ATTaz_0_2G13910 and ATTaz_0_2G29660 and ATTaz_0_2G29860 and ATTaz_0_3G30370 and ATTaz_0_4G14310 and ATTaz_0_5G64940 and AtCg00070 and AtCg00080 and AtCg00220 and AtCg00300 and AtCg00550 and AtCg00560 and AtCg00570 and AtCg00580 and AtCg00690 and AtCg00700) or (ATTaz_0_CG10190 and ATTaz_0_CG10310 and ATTaz_0_CG10360 and ATTaz_0_CG10570 and ATTaz_0_CG10700 and ATTaz_0_1G42060 and ATTaz_0_1G59500 and ATTaz_0_1G70150 and ATTaz_0_2G13910 and ATTaz_0_2G29660 and ATTaz_0_2G29860 and ATTaz_0_3G30370 and ATTaz_0_4G14310 and ATTaz_0_5G64940 and AtCg00070 and AtCg00080 and AtCg00220 and AtCg00300 and AtCg00550 and AtCg00560 and AtCg00570 and AtCg00580 and AtCg00690 and AtCg00700) or (ATTaz_0_CG10190 and ATTaz_0_CG10310 and ATTaz_0_CG10360 and ATTaz_0_CG10560 and ATTaz_0_CG10710 and ATTaz_0_1G42060 and ATTaz_0_1G59500 and ATTaz_0_1G70150 and ATTaz_0_2G13910 and ATTaz_0_2G29660 and ATTaz_0_2G29860 and ATTaz_0_3G30370 and ATTaz_0_4G14310 and ATTaz_0_5G64940 and AtCg00070 and AtCg00080 and AtCg00220 and AtCg00300 and AtCg00550 and AtCg00560 and AtCg00570 and AtCg00580 and AtCg00690 and AtCg00700) or (ATTaz_0_CG10110 and ATTaz_0_CG10250 and ATTaz_0_CG10360 and ATTaz_0_CG10700 and ATTaz_0_CG10710 and ATTaz_0_1G42060 and ATTaz_0_1G59500 and ATTaz_0_1G70150 and ATTaz_0_2G13910 and ATTaz_0_2G29660 and ATTaz_0_2G29860 and ATTaz_0_3G30370 and ATTaz_0_4G14310 and ATTaz_0_5G64940 and AtCg00070 and AtCg00080 and AtCg00220 and AtCg00300 and AtCg00550 and AtCg00560 and AtCg00570 and AtCg00580 and AtCg00690 and AtCg00700) or (ATTaz_0_CG10050 and ATTaz_0_CG10310 and ATTaz_0_CG10360 and ATTaz_0_CG10700 and ATTaz_0_CG10710 and ATTaz_0_1G42060 and ATTaz_0_1G59500 and ATTaz_0_1G70150 and ATTaz_0_2G13910 and ATTaz_0_2G29660 and ATTaz_0_2G29860 and ATTaz_0_3G30370 and ATTaz_0_4G14310 and ATTaz_0_5G64940 and AtCg00070 and AtCg00080 and AtCg00220 and AtCg00300 and AtCg00550 and AtCg00560 and AtCg00570 and AtCg00580 and AtCg00690 and AtCg00700) or (ATTaz_0_CG10050 and ATTaz_0_CG10250 and ATTaz_0_CG10360 and ATTaz_0_CG10570 and ATTaz_0_CG10850 and ATTaz_0_1G42060 and ATTaz_0_1G59500 and ATTaz_0_1G70150 and ATTaz_0_2G13910 and ATTaz_0_2G29660 and ATTaz_0_2G29860 and ATTaz_0_3G30370 and ATTaz_0_4G14310 and ATTaz_0_5G64940 and AtCg00070 and AtCg00080 and AtCg00220 and AtCg00300 and AtCg00550 and AtCg00560 and AtCg00570 and AtCg00580 and AtCg00690 and AtCg00700) or (ATTaz_0_CG10050 and ATTaz_0_CG10250 and ATTaz_0_CG10360 and ATTaz_0_CG10560 and ATTaz_0_CG10860 and ATTaz_0_1G42060 and ATTaz_0_1G59500 and ATTaz_0_1G70150 and ATTaz_0_2G13910 and ATTaz_0_2G29660 and ATTaz_0_2G29860 and ATTaz_0_3G30370 and ATTaz_0_4G14310 and ATTaz_0_5G64940 and AtCg00070 and AtCg00080 and AtCg00220 and AtCg00300 and AtCg00550 and AtCg00560 and AtCg00570 and AtCg00580 and AtCg00690 and AtCg00700) or (ATTaz_0_CG10190 and ATTaz_0_CG10250 and ATTaz_0_CG10360 and ATTaz_0_CG10570 and ATTaz_0_CG10700 and ATTaz_0_1G42060 and ATTaz_0_1G59500 and ATTaz_0_1G70150 and ATTaz_0_2G13910 and ATTaz_0_2G29660 and ATTaz_0_2G29860 and ATTaz_0_3G30370 and ATTaz_0_4G14310 and ATTaz_0_5G64940 and AtCg00070 and AtCg00080 and AtCg00220 and AtCg00300 and AtCg00550 and AtCg00560 and AtCg00570 and AtCg00580 and AtCg00690 and AtCg00700) or (ATTaz_0_CG10190 and ATTaz_0_CG10250 and ATTaz_0_CG10360 and ATTaz_0_CG10560 and ATTaz_0_CG10710 and ATTaz_0_1G42060 and ATTaz_0_1G59500 and ATTaz_0_1G70150 and ATTaz_0_2G13910 and ATTaz_0_2G29660 and ATTaz_0_2G29860 and ATTaz_0_3G30370 and ATTaz_0_4G14310 and ATTaz_0_5G64940 and AtCg00070 and AtCg00080 and AtCg00220 and AtCg00300 and AtCg00550 and AtCg00560 and AtCg00570 and AtCg00580 and AtCg00690 and AtCg00700) or (ATTaz_0_CG10050 and ATTaz_0_CG10250 and ATTaz_0_CG10360 and ATTaz_0_CG10700 and ATTaz_0_CG10710 and ATTaz_0_1G42060 and ATTaz_0_1G59500 and ATTaz_0_1G70150 and ATTaz_0_2G13910 and ATTaz_0_2G29660 and ATTaz_0_2G29860 and ATTaz_0_3G30370 and ATTaz_0_4G14310 and ATTaz_0_5G64940 and AtCg00070 and AtCg00080 and AtCg00220 and AtCg00300 and AtCg00550 and AtCg00560 and AtCg00570 and AtCg00580 and AtCg00690 and AtCg00700) or (ATTaz_0_CG10110 and ATTaz_0_CG10310 and ATTaz_0_CG10360 and ATTaz_0_CG10570 and ATTaz_0_CG10700 and ATTaz_0_1G42060 and ATTaz_0_1G59500 and ATTaz_0_1G70150 and ATTaz_0_2G13910 and ATTaz_0_2G29660 and ATTaz_0_2G29860 and ATTaz_0_3G30370 and ATTaz_0_4G14310 and ATTaz_0_5G64940 and AtCg00070 and AtCg00080 and AtCg00220 and AtCg00300 and AtCg00550 and AtCg00560 and AtCg00570 and AtCg00580 and AtCg00690 and AtCg00700) or (ATTaz_0_CG10110 and ATTaz_0_CG10310 and ATTaz_0_CG10360 and ATTaz_0_CG10560 and ATTaz_0_CG10710 and ATTaz_0_1G42060 and ATTaz_0_1G59500 and ATTaz_0_1G70150 and ATTaz_0_2G13910 and ATTaz_0_2G29660 and ATTaz_0_2G29860 and ATTaz_0_3G30370 and ATTaz_0_4G14310 and ATTaz_0_5G64940 and AtCg00070 and AtCg00080 and AtCg00220 and AtCg00300 and AtCg00550 and AtCg00560 and AtCg00570 and AtCg00580 and AtCg00690 and AtCg00700) or (ATTaz_0_CG10190 and ATTaz_0_CG10310 and ATTaz_0_CG10360 and ATTaz_0_CG10560 and ATTaz_0_CG10570 and ATTaz_0_1G42060 and ATTaz_0_1G59500 and ATTaz_0_1G70150 and ATTaz_0_2G13910 and ATTaz_0_2G29660 and ATTaz_0_2G29860 and ATTaz_0_3G30370 and ATTaz_0_4G14310 and ATTaz_0_5G64940 and AtCg00070 and AtCg00080 and AtCg00220 and AtCg00300 and AtCg00550 and AtCg00560 and AtCg00570 and AtCg00580 and AtCg00690 and AtCg00700) or (ATTaz_0_CG10110 and ATTaz_0_CG10250 and ATTaz_0_CG10360 and ATTaz_0_CG10570 and ATTaz_0_CG10700 and ATTaz_0_1G42060 and ATTaz_0_1G59500 and ATTaz_0_1G70150 and ATTaz_0_2G13910 and ATTaz_0_2G29660 and ATTaz_0_2G29860 and ATTaz_0_3G30370 and ATTaz_0_4G14310 and ATTaz_0_5G64940 and AtCg00070 and AtCg00080 and AtCg00220 and AtCg00300 and AtCg00550 and AtCg00560 and AtCg00570 and AtCg00580 and AtCg00690 and AtCg00700) or (ATTaz_0_CG10110 and ATTaz_0_CG10250 and ATTaz_0_CG10360 and ATTaz_0_CG10560 and ATTaz_0_CG10710 and ATTaz_0_1G42060 and ATTaz_0_1G59500 and ATTaz_0_1G70150 and ATTaz_0_2G13910 and ATTaz_0_2G29660 and ATTaz_0_2G29860 and ATTaz_0_3G30370 and ATTaz_0_4G14310 and ATTaz_0_5G64940 and AtCg00070 and AtCg00080 and AtCg00220 and AtCg00300 and AtCg00550 and AtCg00560 and AtCg00570 and AtCg00580 and AtCg00690 and AtCg00700) or (ATTaz_0_CG10050 and ATTaz_0_CG10310 and ATTaz_0_CG10360 and ATTaz_0_CG10570 and ATTaz_0_CG10700 and ATTaz_0_1G42060 and ATTaz_0_1G59500 and ATTaz_0_1G70150 and ATTaz_0_2G13910 and ATTaz_0_2G29660 and ATTaz_0_2G29860 and ATTaz_0_3G30370 and ATTaz_0_4G14310 and ATTaz_0_5G64940 and AtCg00070 and AtCg00080 and AtCg00220 and AtCg00300 and AtCg00550 and AtCg00560 and AtCg00570 and AtCg00580 and AtCg00690 and AtCg00700) or (ATTaz_0_CG10050 and ATTaz_0_CG10310 and ATTaz_0_CG10360 and ATTaz_0_CG10560 and ATTaz_0_CG10710 and ATTaz_0_1G42060 and ATTaz_0_1G59500 and ATTaz_0_1G70150 and ATTaz_0_2G13910 and ATTaz_0_2G29660 and ATTaz_0_2G29860 and ATTaz_0_3G30370 and ATTaz_0_4G14310 and ATTaz_0_5G64940 and AtCg00070 and AtCg00080 and AtCg00220 and AtCg00300 and AtCg00550 and AtCg00560 and AtCg00570 and AtCg00580 and AtCg00690 and AtCg00700) or (ATTaz_0_CG10190 and ATTaz_0_CG10250 and ATTaz_0_CG10360 and ATTaz_0_CG10560 and ATTaz_0_CG10570 and ATTaz_0_1G42060 and ATTaz_0_1G59500 and ATTaz_0_1G70150 and ATTaz_0_2G13910 and ATTaz_0_2G29660 and ATTaz_0_2G29860 and ATTaz_0_3G30370 and ATTaz_0_4G14310 and ATTaz_0_5G64940 and AtCg00070 and AtCg00080 and AtCg00220 and AtCg00300 and AtCg00550 and AtCg00560 and AtCg00570 and AtCg00580 and AtCg00690 and AtCg00700) or (ATTaz_0_CG10050 and ATTaz_0_CG10250 and ATTaz_0_CG10360 and ATTaz_0_CG10570 and ATTaz_0_CG10700 and ATTaz_0_1G42060 and ATTaz_0_1G59500 and ATTaz_0_1G70150 and ATTaz_0_2G13910 and ATTaz_0_2G29660 and ATTaz_0_2G29860 and ATTaz_0_3G30370 and ATTaz_0_4G14310 and ATTaz_0_5G64940 and AtCg00070 and AtCg00080 and AtCg00220 and AtCg00300 and AtCg00550 and AtCg00560 and AtCg00570 and AtCg00580 and AtCg00690 and AtCg00700) or (ATTaz_0_CG10050 and ATTaz_0_CG10250 and ATTaz_0_CG10360 and ATTaz_0_CG10560 and ATTaz_0_CG10710 and ATTaz_0_1G42060 and ATTaz_0_1G59500 and ATTaz_0_1G70150 and ATTaz_0_2G13910 and ATTaz_0_2G29660 and ATTaz_0_2G29860 and ATTaz_0_3G30370 and ATTaz_0_4G14310 and ATTaz_0_5G64940 and AtCg00070 and AtCg00080 and AtCg00220 and AtCg00300 and AtCg00550 and AtCg00560 and AtCg00570 and AtCg00580 and AtCg00690 and AtCg00700) or (ATTaz_0_CG10110 and ATTaz_0_CG10310 and ATTaz_0_CG10360 and ATTaz_0_CG10560 and ATTaz_0_CG10570 and ATTaz_0_1G42060 and ATTaz_0_1G59500 and ATTaz_0_1G70150 and ATTaz_0_2G13910 and ATTaz_0_2G29660 and ATTaz_0_2G29860 and ATTaz_0_3G30370 and ATTaz_0_4G14310 and ATTaz_0_5G64940 and AtCg00070 and AtCg00080 and AtCg00220 and AtCg00300 and AtCg00550 and AtCg00560 and AtCg00570 and AtCg00580 and AtCg00690 and AtCg00700) or (ATTaz_0_CG10110 and ATTaz_0_CG10250 and ATTaz_0_CG10360 and ATTaz_0_CG10560 and ATTaz_0_CG10570 and ATTaz_0_1G42060 and ATTaz_0_1G59500 and ATTaz_0_1G70150 and ATTaz_0_2G13910 and ATTaz_0_2G29660 and ATTaz_0_2G29860 and ATTaz_0_3G30370 and ATTaz_0_4G14310 and ATTaz_0_5G64940 and AtCg00070 and AtCg00080 and AtCg00220 and AtCg00300 and AtCg00550 and AtCg00560 and AtCg00570 and AtCg00580 and AtCg00690 and AtCg00700) or (ATTaz_0_CG10050 and ATTaz_0_CG10310 and ATTaz_0_CG10360 and ATTaz_0_CG10560 and ATTaz_0_CG10570 and ATTaz_0_1G42060 and ATTaz_0_1G59500 and ATTaz_0_1G70150 and ATTaz_0_2G13910 and ATTaz_0_2G29660 and ATTaz_0_2G29860 and ATTaz_0_3G30370 and ATTaz_0_4G14310 and ATTaz_0_5G64940 and AtCg00070 and AtCg00080 and AtCg00220 and AtCg00300 and AtCg00550 and AtCg00560 and AtCg00570 and AtCg00580 and AtCg00690 and AtCg00700) or (ATTaz_0_CG10050 and ATTaz_0_CG10250 and ATTaz_0_CG10360 and ATTaz_0_CG10560 and ATTaz_0_CG10570 and ATTaz_0_1G42060 and ATTaz_0_1G59500 and ATTaz_0_1G70150 and ATTaz_0_2G13910 and ATTaz_0_2G29660 and ATTaz_0_2G29860 and ATTaz_0_3G30370 and ATTaz_0_4G14310 and ATTaz_0_5G64940 and AtCg00070 and AtCg00080 and AtCg00220 and AtCg00300 and AtCg00550 and AtCg00560 and AtCg00570 and AtCg00580 and AtCg00690 and AtCg00700) or (ATTaz_0_CG10310 and ATTaz_0_CG10360 and ATTaz_0_CG10990 and ATTaz_0_CG11080 and ATTaz_0_CG11200 and ATTaz_0_1G15460 and ATTaz_0_1G42060 and ATTaz_0_1G59500 and ATTaz_0_1G70150 and ATTaz_0_2G13910 and ATTaz_0_2G29660 and ATTaz_0_3G30370 and ATTaz_0_4G28460 and ATTaz_0_5G64940 and AtCg00070 and AtCg00080 and AtCg00220 and AtCg00300 and AtCg00550 and AtCg00560 and AtCg00570 and AtCg00580 and AtCg00690 and AtCg00700) or (ATTaz_0_CG10250 and ATTaz_0_CG10360 and ATTaz_0_CG10990 and ATTaz_0_CG11080 and ATTaz_0_CG11200 and ATTaz_0_1G15460 and ATTaz_0_1G42060 and ATTaz_0_1G59500 and ATTaz_0_1G70150 and ATTaz_0_2G13910 and ATTaz_0_2G29660 and ATTaz_0_3G30370 and ATTaz_0_4G28460 and ATTaz_0_5G64940 and AtCg00070 and AtCg00080 and AtCg00220 and AtCg00300 and AtCg00550 and AtCg00560 and AtCg00570 and AtCg00580 and AtCg00690 and AtCg00700) or (ATTaz_0_CG10310 and ATTaz_0_CG10360 and ATTaz_0_CG10990 and ATTaz_0_CG11000 and ATTaz_0_CG11200 and ATTaz_0_1G15460 and ATTaz_0_1G42060 and ATTaz_0_1G59500 and ATTaz_0_1G70150 and ATTaz_0_2G13910 and ATTaz_0_2G29660 and ATTaz_0_3G30370 and ATTaz_0_4G28460 and ATTaz_0_5G64940 and AtCg00070 and AtCg00080 and AtCg00220 and AtCg00300 and AtCg00550 and AtCg00560 and AtCg00570 and AtCg00580 and AtCg00690 and AtCg00700) or (ATTaz_0_CG10310 and ATTaz_0_CG10360 and ATTaz_0_CG10850 and ATTaz_0_CG11080 and ATTaz_0_CG11200 and ATTaz_0_1G15460 and ATTaz_0_1G42060 and ATTaz_0_1G59500 and ATTaz_0_1G70150 and ATTaz_0_2G13910 and ATTaz_0_2G29660 and ATTaz_0_3G30370 and ATTaz_0_4G28460 and ATTaz_0_5G64940 and AtCg00070 and AtCg00080 and AtCg00220 and AtCg00300 and AtCg00550 and AtCg00560 and AtCg00570 and AtCg00580 and AtCg00690 and AtCg00700) or (ATTaz_0_CG10250 and ATTaz_0_CG10360 and ATTaz_0_CG10990 and ATTaz_0_CG11000 and ATTaz_0_CG11200 and ATTaz_0_1G15460 and ATTaz_0_1G42060 and ATTaz_0_1G59500 and ATTaz_0_1G70150 and ATTaz_0_2G13910 and ATTaz_0_2G29660 and ATTaz_0_3G30370 and ATTaz_0_4G28460 and ATTaz_0_5G64940 and AtCg00070 and AtCg00080 and AtCg00220 and AtCg00300 and AtCg00550 and AtCg00560 and AtCg00570 and AtCg00580 and AtCg00690 and AtCg00700) or (ATTaz_0_CG10250 and ATTaz_0_CG10360 and ATTaz_0_CG10850 and ATTaz_0_CG11080 and ATTaz_0_CG11200 and ATTaz_0_1G15460 and ATTaz_0_1G42060 and ATTaz_0_1G59500 and ATTaz_0_1G70150 and ATTaz_0_2G13910 and ATTaz_0_2G29660 and ATTaz_0_3G30370 and ATTaz_0_4G28460 and ATTaz_0_5G64940 and AtCg00070 and AtCg00080 and AtCg00220 and AtCg00300 and AtCg00550 and AtCg00560 and AtCg00570 and AtCg00580 and AtCg00690 and AtCg00700) or (ATTaz_0_CG10310 and ATTaz_0_CG10360 and ATTaz_0_CG10860 and ATTaz_0_CG10990 and ATTaz_0_CG11200 and ATTaz_0_1G15460 and ATTaz_0_1G42060 and ATTaz_0_1G59500 and ATTaz_0_1G70150 and ATTaz_0_2G13910 and ATTaz_0_2G29660 and ATTaz_0_3G30370 and ATTaz_0_4G28460 and ATTaz_0_5G64940 and AtCg00070 and AtCg00080 and AtCg00220 and AtCg00300 and AtCg00550 and AtCg00560 and AtCg00570 and AtCg00580 and AtCg00690 and AtCg00700) or (ATTaz_0_CG10310 and ATTaz_0_CG10360 and ATTaz_0_CG10850 and ATTaz_0_CG11000 and ATTaz_0_CG11200 and ATTaz_0_1G15460 and ATTaz_0_1G42060 and ATTaz_0_1G59500 and ATTaz_0_1G70150 and ATTaz_0_2G13910 and ATTaz_0_2G29660 and ATTaz_0_3G30370 and ATTaz_0_4G28460 and ATTaz_0_5G64940 and AtCg00070 and AtCg00080 and AtCg00220 and AtCg00300 and AtCg00550 and AtCg00560 and AtCg00570 and AtCg00580 and AtCg00690 and AtCg00700) or (ATTaz_0_CG10250 and ATTaz_0_CG10360 and ATTaz_0_CG10860 and ATTaz_0_CG10990 and ATTaz_0_CG11200 and ATTaz_0_1G15460 and ATTaz_0_1G42060 and ATTaz_0_1G59500 and ATTaz_0_1G70150 and ATTaz_0_2G13910 and ATTaz_0_2G29660 and ATTaz_0_3G30370 and ATTaz_0_4G28460 and ATTaz_0_5G64940 and AtCg00070 and AtCg00080 and AtCg00220 and AtCg00300 and AtCg00550 and AtCg00560 and AtCg00570 and AtCg00580 and AtCg00690 and AtCg00700) or (ATTaz_0_CG10250 and ATTaz_0_CG10360 and ATTaz_0_CG10850 and ATTaz_0_CG11000 and ATTaz_0_CG11200 and ATTaz_0_1G15460 and ATTaz_0_1G42060 and ATTaz_0_1G59500 and ATTaz_0_1G70150 and ATTaz_0_2G13910 and ATTaz_0_2G29660 and ATTaz_0_3G30370 and ATTaz_0_4G28460 and ATTaz_0_5G64940 and AtCg00070 and AtCg00080 and AtCg00220 and AtCg00300 and AtCg00550 and AtCg00560 and AtCg00570 and AtCg00580 and AtCg00690 and AtCg00700) or (ATTaz_0_CG10310 and ATTaz_0_CG10360 and ATTaz_0_CG10700 and ATTaz_0_CG11080 and ATTaz_0_CG11200 and ATTaz_0_1G15460 and ATTaz_0_1G42060 and ATTaz_0_1G59500 and ATTaz_0_1G70150 and ATTaz_0_2G13910 and ATTaz_0_2G29660 and ATTaz_0_3G30370 and ATTaz_0_4G28460 and ATTaz_0_5G64940 and AtCg00070 and AtCg00080 and AtCg00220 and AtCg00300 and AtCg00550 and AtCg00560 and AtCg00570 and AtCg00580 and AtCg00690 and AtCg00700) or (ATTaz_0_CG10250 and ATTaz_0_CG10360 and ATTaz_0_CG10700 and ATTaz_0_CG11080 and ATTaz_0_CG11200 and ATTaz_0_1G15460 and ATTaz_0_1G42060 and ATTaz_0_1G59500 and ATTaz_0_1G70150 and ATTaz_0_2G13910 and ATTaz_0_2G29660 and ATTaz_0_3G30370 and ATTaz_0_4G28460 and ATTaz_0_5G64940 and AtCg00070 and AtCg00080 and AtCg00220 and AtCg00300 and AtCg00550 and AtCg00560 and AtCg00570 and AtCg00580 and AtCg00690 and AtCg00700) or (ATTaz_0_CG10310 and ATTaz_0_CG10360 and ATTaz_0_CG10850 and ATTaz_0_CG10860 and ATTaz_0_CG11200 and ATTaz_0_1G15460 and ATTaz_0_1G42060 and ATTaz_0_1G59500 and ATTaz_0_1G70150 and ATTaz_0_2G13910 and ATTaz_0_2G29660 and ATTaz_0_3G30370 and ATTaz_0_4G28460 and ATTaz_0_5G64940 and AtCg00070 and AtCg00080 and AtCg00220 and AtCg00300 and AtCg00550 and AtCg00560 and AtCg00570 and AtCg00580 and AtCg00690 and AtCg00700) or (ATTaz_0_CG10310 and ATTaz_0_CG10360 and ATTaz_0_CG10710 and ATTaz_0_CG10990 and ATTaz_0_CG11200 and ATTaz_0_1G15460 and ATTaz_0_1G42060 and ATTaz_0_1G59500 and ATTaz_0_1G70150 and ATTaz_0_2G13910 and ATTaz_0_2G29660 and ATTaz_0_3G30370 and ATTaz_0_4G28460 and ATTaz_0_5G64940 and AtCg00070 and AtCg00080 and AtCg00220 and AtCg00300 and AtCg00550 and AtCg00560 and AtCg00570 and AtCg00580 and AtCg00690 and AtCg00700) or (ATTaz_0_CG10310 and ATTaz_0_CG10360 and ATTaz_0_CG10700 and ATTaz_0_CG11000 and ATTaz_0_CG11200 and ATTaz_0_1G15460 and ATTaz_0_1G42060 and ATTaz_0_1G59500 and ATTaz_0_1G70150 and ATTaz_0_2G13910 and ATTaz_0_2G29660 and ATTaz_0_3G30370 and ATTaz_0_4G28460 and ATTaz_0_5G64940 and AtCg00070 and AtCg00080 and AtCg00220 and AtCg00300 and AtCg00550 and AtCg00560 and AtCg00570 and AtCg00580 and AtCg00690 and AtCg00700) or (ATTaz_0_CG10250 and ATTaz_0_CG10360 and ATTaz_0_CG10850 and ATTaz_0_CG10860 and ATTaz_0_CG11200 and ATTaz_0_1G15460 and ATTaz_0_1G42060 and ATTaz_0_1G59500 and ATTaz_0_1G70150 and ATTaz_0_2G13910 and ATTaz_0_2G29660 and ATTaz_0_3G30370 and ATTaz_0_4G28460 and ATTaz_0_5G64940 and AtCg00070 and AtCg00080 and AtCg00220 and AtCg00300 and AtCg00550 and AtCg00560 and AtCg00570 and AtCg00580 and AtCg00690 and AtCg00700) or (ATTaz_0_CG10310 and ATTaz_0_CG10360 and ATTaz_0_CG10560 and ATTaz_0_CG11080 and ATTaz_0_CG11200 and ATTaz_0_1G15460 and ATTaz_0_1G42060 and ATTaz_0_1G59500 and ATTaz_0_1G70150 and ATTaz_0_2G13910 and ATTaz_0_2G29660 and ATTaz_0_3G30370 and ATTaz_0_4G28460 and ATTaz_0_5G64940 and AtCg00070 and AtCg00080 and AtCg00220 and AtCg00300 and AtCg00550 and AtCg00560 and AtCg00570 and AtCg00580 and AtCg00690 and AtCg00700) or (ATTaz_0_CG10250 and ATTaz_0_CG10360 and ATTaz_0_CG10710 and ATTaz_0_CG10990 and ATTaz_0_CG11200 and ATTaz_0_1G15460 and ATTaz_0_1G42060 and ATTaz_0_1G59500 and ATTaz_0_1G70150 and ATTaz_0_2G13910 and ATTaz_0_2G29660 and ATTaz_0_3G30370 and ATTaz_0_4G28460 and ATTaz_0_5G64940 and AtCg00070 and AtCg00080 and AtCg00220 and AtCg00300 and AtCg00550 and AtCg00560 and AtCg00570 and AtCg00580 and AtCg00690 and AtCg00700) or (ATTaz_0_CG10250 and ATTaz_0_CG10360 and ATTaz_0_CG10700 and ATTaz_0_CG11000 and ATTaz_0_CG11200 and ATTaz_0_1G15460 and ATTaz_0_1G42060 and ATTaz_0_1G59500 and ATTaz_0_1G70150 and ATTaz_0_2G13910 and ATTaz_0_2G29660 and ATTaz_0_3G30370 and ATTaz_0_4G28460 and ATTaz_0_5G64940 and AtCg00070 and AtCg00080 and AtCg00220 and AtCg00300 and AtCg00550 and AtCg00560 and AtCg00570 and AtCg00580 and AtCg00690 and AtCg00700) or (ATTaz_0_CG10250 and ATTaz_0_CG10360 and ATTaz_0_CG10560 and ATTaz_0_CG11080 and ATTaz_0_CG11200 and ATTaz_0_1G15460 and ATTaz_0_1G42060 and ATTaz_0_1G59500 and ATTaz_0_1G70150 and ATTaz_0_2G13910 and ATTaz_0_2G29660 and ATTaz_0_3G30370 and ATTaz_0_4G28460 and ATTaz_0_5G64940 and AtCg00070 and AtCg00080 and AtCg00220 and AtCg00300 and AtCg00550 and AtCg00560 and AtCg00570 and AtCg00580 and AtCg00690 and AtCg00700) or (ATTaz_0_CG10310 and ATTaz_0_CG10360 and ATTaz_0_CG10710 and ATTaz_0_CG10850 and ATTaz_0_CG11200 and ATTaz_0_1G15460 and ATTaz_0_1G42060 and ATTaz_0_1G59500 and ATTaz_0_1G70150 and ATTaz_0_2G13910 and ATTaz_0_2G29660 and ATTaz_0_3G30370 and ATTaz_0_4G28460 and ATTaz_0_5G64940 and AtCg00070 and AtCg00080 and AtCg00220 and AtCg00300 and AtCg00550 and AtCg00560 and AtCg00570 and AtCg00580 and AtCg00690 and AtCg00700) or (ATTaz_0_CG10310 and ATTaz_0_CG10360 and ATTaz_0_CG10700 and ATTaz_0_CG10860 and ATTaz_0_CG11200 and ATTaz_0_1G15460 and ATTaz_0_1G42060 and ATTaz_0_1G59500 and ATTaz_0_1G70150 and ATTaz_0_2G13910 and ATTaz_0_2G29660 and ATTaz_0_3G30370 and ATTaz_0_4G28460 and ATTaz_0_5G64940 and AtCg00070 and AtCg00080 and AtCg00220 and AtCg00300 and AtCg00550 and AtCg00560 and AtCg00570 and AtCg00580 and AtCg00690 and AtCg00700) or (ATTaz_0_CG10310 and ATTaz_0_CG10360 and ATTaz_0_CG10570 and ATTaz_0_CG10990 and ATTaz_0_CG11200 and ATTaz_0_1G15460 and ATTaz_0_1G42060 and ATTaz_0_1G59500 and ATTaz_0_1G70150 and ATTaz_0_2G13910 and ATTaz_0_2G29660 and ATTaz_0_3G30370 and ATTaz_0_4G28460 and ATTaz_0_5G64940 and AtCg00070 and AtCg00080 and AtCg00220 and AtCg00300 and AtCg00550 and AtCg00560 and AtCg00570 and AtCg00580 and AtCg00690 and AtCg00700) or (ATTaz_0_CG10310 and ATTaz_0_CG10360 and ATTaz_0_CG10560 and ATTaz_0_CG11000 and ATTaz_0_CG11200 and ATTaz_0_1G15460 and ATTaz_0_1G42060 and ATTaz_0_1G59500 and ATTaz_0_1G70150 and ATTaz_0_2G13910 and ATTaz_0_2G29660 and ATTaz_0_3G30370 and ATTaz_0_4G28460 and ATTaz_0_5G64940 and AtCg00070 and AtCg00080 and AtCg00220 and AtCg00300 and AtCg00550 and AtCg00560 and AtCg00570 and AtCg00580 and AtCg00690 and AtCg00700) or (ATTaz_0_CG10250 and ATTaz_0_CG10360 and ATTaz_0_CG10710 and ATTaz_0_CG10850 and ATTaz_0_CG11200 and ATTaz_0_1G15460 and ATTaz_0_1G42060 and ATTaz_0_1G59500 and ATTaz_0_1G70150 and ATTaz_0_2G13910 and ATTaz_0_2G29660 and ATTaz_0_3G30370 and ATTaz_0_4G28460 and ATTaz_0_5G64940 and AtCg00070 and AtCg00080 and AtCg00220 and AtCg00300 and AtCg00550 and AtCg00560 and AtCg00570 and AtCg00580 and AtCg00690 and AtCg00700) or (ATTaz_0_CG10250 and ATTaz_0_CG10360 and ATTaz_0_CG10700 and ATTaz_0_CG10860 and ATTaz_0_CG11200 and ATTaz_0_1G15460 and ATTaz_0_1G42060 and ATTaz_0_1G59500 and ATTaz_0_1G70150 and ATTaz_0_2G13910 and ATTaz_0_2G29660 and ATTaz_0_3G30370 and ATTaz_0_4G28460 and ATTaz_0_5G64940 and AtCg00070 and AtCg00080 and AtCg00220 and AtCg00300 and AtCg00550 and AtCg00560 and AtCg00570 and AtCg00580 and AtCg00690 and AtCg00700) or (ATTaz_0_CG10250 and ATTaz_0_CG10360 and ATTaz_0_CG10570 and ATTaz_0_CG10990 and ATTaz_0_CG11200 and ATTaz_0_1G15460 and ATTaz_0_1G42060 and ATTaz_0_1G59500 and ATTaz_0_1G70150 and ATTaz_0_2G13910 and ATTaz_0_2G29660 and ATTaz_0_3G30370 and ATTaz_0_4G28460 and ATTaz_0_5G64940 and AtCg00070 and AtCg00080 and AtCg00220 and AtCg00300 and AtCg00550 and AtCg00560 and AtCg00570 and AtCg00580 and AtCg00690 and AtCg00700) or (ATTaz_0_CG10250 and ATTaz_0_CG10360 and ATTaz_0_CG10560 and ATTaz_0_CG11000 and ATTaz_0_CG11200 and ATTaz_0_1G15460 and ATTaz_0_1G42060 and ATTaz_0_1G59500 and ATTaz_0_1G70150 and ATTaz_0_2G13910 and ATTaz_0_2G29660 and ATTaz_0_3G30370 and ATTaz_0_4G28460 and ATTaz_0_5G64940 and AtCg00070 and AtCg00080 and AtCg00220 and AtCg00300 and AtCg00550 and AtCg00560 and AtCg00570 and AtCg00580 and AtCg00690 and AtCg00700) or (ATTaz_0_CG10310 and ATTaz_0_CG10360 and ATTaz_0_CG10570 and ATTaz_0_CG10850 and ATTaz_0_CG11200 and ATTaz_0_1G15460 and ATTaz_0_1G42060 and ATTaz_0_1G59500 and ATTaz_0_1G70150 and ATTaz_0_2G13910 and ATTaz_0_2G29660 and ATTaz_0_3G30370 and ATTaz_0_4G28460 and ATTaz_0_5G64940 and AtCg00070 and AtCg00080 and AtCg00220 and AtCg00300 and AtCg00550 and AtCg00560 and AtCg00570 and AtCg00580 and AtCg00690 and AtCg00700) or (ATTaz_0_CG10310 and ATTaz_0_CG10360 and ATTaz_0_CG10560 and ATTaz_0_CG10860 and ATTaz_0_CG11200 and ATTaz_0_1G15460 and ATTaz_0_1G42060 and ATTaz_0_1G59500 and ATTaz_0_1G70150 and ATTaz_0_2G13910 and ATTaz_0_2G29660 and ATTaz_0_3G30370 and ATTaz_0_4G28460 and ATTaz_0_5G64940 and AtCg00070 and AtCg00080 and AtCg00220 and AtCg00300 and AtCg00550 and AtCg00560 and AtCg00570 and AtCg00580 and AtCg00690 and AtCg00700) or (ATTaz_0_CG10310 and ATTaz_0_CG10360 and ATTaz_0_CG10700 and ATTaz_0_CG10710 and ATTaz_0_CG11200 and ATTaz_0_1G15460 and ATTaz_0_1G42060 and ATTaz_0_1G59500 and ATTaz_0_1G70150 and ATTaz_0_2G13910 and ATTaz_0_2G29660 and ATTaz_0_3G30370 and ATTaz_0_4G28460 and ATTaz_0_5G64940 and AtCg00070 and AtCg00080 and AtCg00220 and AtCg00300 and AtCg00550 and AtCg00560 and AtCg00570 and AtCg00580 and AtCg00690 and AtCg00700) or (ATTaz_0_CG10250 and ATTaz_0_CG10360 and ATTaz_0_CG10570 and ATTaz_0_CG10850 and ATTaz_0_CG11200 and ATTaz_0_1G15460 and ATTaz_0_1G42060 and ATTaz_0_1G59500 and ATTaz_0_1G70150 and ATTaz_0_2G13910 and ATTaz_0_2G29660 and ATTaz_0_3G30370 and ATTaz_0_4G28460 and ATTaz_0_5G64940 and AtCg00070 and AtCg00080 and AtCg00220 and AtCg00300 and AtCg00550 and AtCg00560 and AtCg00570 and AtCg00580 and AtCg00690 and AtCg00700) or (ATTaz_0_CG10250 and ATTaz_0_CG10360 and ATTaz_0_CG10560 and ATTaz_0_CG10860 and ATTaz_0_CG11200 and ATTaz_0_1G15460 and ATTaz_0_1G42060 and ATTaz_0_1G59500 and ATTaz_0_1G70150 and ATTaz_0_2G13910 and ATTaz_0_2G29660 and ATTaz_0_3G30370 and ATTaz_0_4G28460 and ATTaz_0_5G64940 and AtCg00070 and AtCg00080 and AtCg00220 and AtCg00300 and AtCg00550 and AtCg00560 and AtCg00570 and AtCg00580 and AtCg00690 and AtCg00700) or (ATTaz_0_CG10250 and ATTaz_0_CG10360 and ATTaz_0_CG10700 and ATTaz_0_CG10710 and ATTaz_0_CG11200 and ATTaz_0_1G15460 and ATTaz_0_1G42060 and ATTaz_0_1G59500 and ATTaz_0_1G70150 and ATTaz_0_2G13910 and ATTaz_0_2G29660 and ATTaz_0_3G30370 and ATTaz_0_4G28460 and ATTaz_0_5G64940 and AtCg00070 and AtCg00080 and AtCg00220 and AtCg00300 and AtCg00550 and AtCg00560 and AtCg00570 and AtCg00580 and AtCg00690 and AtCg00700) or (ATTaz_0_CG10310 and ATTaz_0_CG10360 and ATTaz_0_CG10570 and ATTaz_0_CG10700 and ATTaz_0_CG11200 and ATTaz_0_1G15460 and ATTaz_0_1G42060 and ATTaz_0_1G59500 and ATTaz_0_1G70150 and ATTaz_0_2G13910 and ATTaz_0_2G29660 and ATTaz_0_3G30370 and ATTaz_0_4G28460 and ATTaz_0_5G64940 and AtCg00070 and AtCg00080 and AtCg00220 and AtCg00300 and AtCg00550 and AtCg00560 and AtCg00570 and AtCg00580 and AtCg00690 and AtCg00700) or (ATTaz_0_CG10310 and ATTaz_0_CG10360 and ATTaz_0_CG10560 and ATTaz_0_CG10710 and ATTaz_0_CG11200 and ATTaz_0_1G15460 and ATTaz_0_1G42060 and ATTaz_0_1G59500 and ATTaz_0_1G70150 and ATTaz_0_2G13910 and ATTaz_0_2G29660 and ATTaz_0_3G30370 and ATTaz_0_4G28460 and ATTaz_0_5G64940 and AtCg00070 and AtCg00080 and AtCg00220 and AtCg00300 and AtCg00550 and AtCg00560 and AtCg00570 and AtCg00580 and AtCg00690 and AtCg00700) or (ATTaz_0_CG10250 and ATTaz_0_CG10360 and ATTaz_0_CG10570 and ATTaz_0_CG10700 and ATTaz_0_CG11200 and ATTaz_0_1G15460 and ATTaz_0_1G42060 and ATTaz_0_1G59500 and ATTaz_0_1G70150 and ATTaz_0_2G13910 and ATTaz_0_2G29660 and